One subsystem of GCF_001422545 (apachecolab/GEM-Generation-Pipeline), a genome-scale metabolic model of an organism or community that the file does not name: 50 reactions and 22 genes.
The model file names no subsystems; reactions are grouped by the subsystem or pathway that their identifiers have in BiGG, VMH, KEGG or MetaCyc, so a group may be only a fragment of its pathway.

1. 3-methylbutanoic acid transport via diffusion (extracellular to periplasm)
   3-Methylbutanoic acid [extracellular space] <-> 3-Methylbutanoic acid [periplasm]
   Genes: WP_056848413.1 or WP_056848981.1

2. Protocatechuate outher membrane transport
   3,4-Dihydroxybenzoate [extracellular space] <-> 3,4-Dihydroxybenzoate [periplasm]
   Genes: WP_056849485.1

3. 4-hydroxybenzaldehyde transport via diffusion (extracellular to periplasm)
   4-Hydroxybenzaldehyde [extracellular space] <-> 4-Hydroxybenzaldehyde [periplasm]
   Genes: WP_056848413.1 or WP_056848981.1

4. 4-Hydroxybenzoate transport (extracellular)
   4-Hydroxybenzoate [extracellular space] <-> 4-Hydroxybenzoate [periplasm]
   Genes: WP_056848413.1 or WP_056848981.1

5. Arsenate transporter (extracellular to periplasm)
   Arsenate [extracellular space] <-> Arsenate [periplasm]
   Genes: WP_056848413.1 or WP_056848981.1

6. Benzoate transport via diffusion (extracellular to periplasm)
   Benzoate [extracellular space] <-> Benzoate [periplasm]
   Genes: WP_056848413.1 or WP_056848981.1

7. Chloramphenicol transport via TolC system
   Chloramphenicol [periplasm] + H+ [periplasm] -> Chloramphenicol [extracellular space] + H+ [cytosol]
   Genes: (WP_056848324.1 and WP_056850011.1) or (WP_056848303.1 and WP_056848304.1 and WP_056850418.1) or (WP_056848304.1 and WP_056848425.1 and WP_056850935.1) or (WP_056848304.1 and WP_056849850.1 and WP_056850935.1)

8. Co transport via diffusion (extracellular to periplasm)
   Carbon monoxide [extracellular space] <-> Carbon monoxide [periplasm]
   Genes: none (spontaneous)

9. Cupper transport via ton system  extracellular
   Copper [extracellular space] + H+ [periplasm] -> Copper [periplasm] + H+ [cytosol]
   Genes: WP_056850763.1

10. Fatty acid (dodecanoate) transport via facilitated irreversible diffusion (extracellular to periplasm)
   Dodecanoate (n-C12:0) [extracellular space] -> Dodecanoate (n-C12:0) [periplasm]
   Genes: WP_056849504.1

11. Doxorubicin transport via TolC system
   Doxorubicin [periplasm] + H+ [periplasm] -> Doxorubicin [extracellular space] + H+ [cytosol]
   Genes: (WP_056848304.1 and WP_056848425.1 and WP_056850935.1) or (WP_056848304.1 and WP_056849850.1 and WP_056850935.1)

12. Ferric-dicitrate transport via ton system (extracellular)
   Fe(III)dicitrate [extracellular space] + H+ [periplasm] -> Fe(III)dicitrate [periplasm] + H+ [cytosol]
   Genes: WP_056850763.1 or (WP_056849030.1 and WP_056850763.1)

13. Fe-enterobactin transport via ton system (extracellular)
   Fe-enterobactin [extracellular space] + H+ [periplasm] -> Fe-enterobactin [periplasm] + H+ [cytosol]
   Genes: WP_056850763.1 or (WP_056848878.1 and WP_056850763.1) or (WP_056849095.1 and WP_056850763.1) or (WP_056850763.1 and WP_082454988.1) or (WP_056850763.1 and WP_235527255.1)

14. Fusidic acid transport via TolC system
   Fusidic acid [periplasm] + H+ [periplasm] -> Fusidic acid [extracellular space] + H+ [cytosol]
   Genes: (WP_056848304.1 and WP_056848425.1 and WP_056850935.1) or (WP_056848304.1 and WP_056849850.1 and WP_056850935.1)

15. Guanine transport via diffusion (extracellular to periplasm)
   Guanine [extracellular space] <-> Guanine [periplasm]
   Genes: WP_056848413.1 or WP_056848981.1

16. Hexadecanoate transport via facilitated irreversible diffusion (extracellular to periplasm)
   Hexadecanoate (n-C16:0) [extracellular space] -> Hexadecanoate (n-C16:0) [periplasm]
   Genes: WP_056849504.1

17. Hexadecenoate transport via facilitated irreversible diffusion (extracellular to periplasm)
   Hexadecenoate (n-C16:1) [extracellular space] -> Hexadecenoate (n-C16:1) [periplasm]
   Genes: WP_056849504.1

18. Octadecanoate transport via facilitated irreversible diffusion (extracellular to periplasm)
   Octadecanoate (n-C18:0) [extracellular space] -> Octadecanoate (n-C18:0) [periplasm]
   Genes: WP_056849504.1

19. Octadecenoate (n-C18:1) transport via facilitated irreversible diffusion (extracellular to periplasm)
   Octadecenoate (n-C18:1) [extracellular space] -> Octadecenoate (n-C18:1) [periplasm]
   Genes: WP_056849504.1

20. Oxalate:Formate antiporter (extracellular to periplasm)
   Oxalate [extracellular space] <-> Oxalate [periplasm]
   Genes: WP_056848413.1 or WP_056848981.1

21. Heme ton dependend transport system  extracellular to periplasm
   H+ [periplasm] + Protoheme [extracellular space] -> H+ [cytosol] + Protoheme [periplasm]
   Genes: WP_056848183.1 and WP_056850763.1

22. Pentanoate transport via diffusion (extracellular to periplasm)
   Pentanoate [extracellular space] <-> Pentanoate [periplasm]
   Genes: WP_056848413.1 or WP_056848981.1

23. Salmochelin S4 Fe III transport via ton system extracellular
   H+ [periplasm] + Salmochelin-S4-Fe-III [extracellular space] -> H+ [cytosol] + Salmochelin-S4-Fe-III [periplasm]
   Genes: (WP_056848773.1 and WP_056850763.1) or (WP_056848820.1 and WP_056850763.1) or (WP_056849095.1 and WP_056850763.1) or (WP_056850121.1 and WP_056850763.1) or (WP_056850763.1 and WP_082454988.1)

24. Toluene  outer membrane porin transport
   Toluene [extracellular space] <-> Toluene [periplasm]
   Genes: WP_056848413.1 or WP_056848981.1

25. Tetradecanoate transport via facilitated irreversible diffusion (extracellular to periplasm)
   Tetradecanoate (n-C14:0) [extracellular space] -> Tetradecanoate (n-C14:0) [periplasm]
   Genes: WP_056849504.1

26. Tetradecenoate transport via facilitated irreversible diffusion (extracellular to periplasm)
   Tetradecenoate (n-C14:1) [extracellular space] -> Tetradecenoate (n-C14:1) [periplasm]
   Genes: WP_056849504.1

27. Tetracycline transport via TolC system
   H+ [periplasm] + Tetracycline [periplasm] -> H+ [cytosol] + Tetracycline [extracellular space]
   Genes: (WP_056848324.1 and WP_056850011.1) or (WP_056848303.1 and WP_056848304.1 and WP_056850418.1) or (WP_056848304.1 and WP_056848425.1 and WP_056850935.1) or (WP_056848304.1 and WP_056849850.1 and WP_056850935.1)

28. Vacenic acid  transport via  extracellular to periplasm
   Vaccenic acid [extracellular space] -> Vaccenic acid [periplasm]
   Genes: WP_056849504.1

29. Novobiocin transport via diffusion (extracellular to periplasm)
   Novobiocin [extracellular space] <-> Novobiocin [periplasm]
   Genes: none (spontaneous)

30. Novobiocin transport via TolC system
   H+ [periplasm] + Novobiocin [periplasm] -> H+ [cytosol] + Novobiocin [extracellular space]
   Genes: (WP_056848304.1 and WP_056848425.1 and WP_056850935.1) or (WP_056848304.1 and WP_056849850.1 and WP_056850935.1)

Boundary reactions, extracellular space, leaves the system: 1,4-alpha-D-glucan; 2 4 6 Trinitrotoluene.

Boundary reactions, extracellular space, both ways: 2,5-diketo-D-gluconate; 3-Oxoadipate; 4 Oxopentanoate; Adenosine; Ampicillin; L-Carnosine; Catechol; Creatine cytosol; Deoxyadenosine; Deoxycytidine; Deoxyuridine; Glutarate; Inosine; 5-Methylcytosine; M-Xylene; P-methyltoluene; Uridine.

Boundary reactions, periplasm, leaves the system: Protoheme.

Genes: WP_056848413.1, WP_056848981.1, WP_056849485.1, WP_056848324.1, WP_056850011.1, WP_056848303.1, WP_056848304.1, WP_056850418.1, WP_056848425.1, WP_056850935.1, WP_056849850.1, WP_056850763.1, WP_056849504.1, WP_056849030.1, WP_056848878.1, WP_056849095.1, WP_082454988.1, WP_235527255.1, WP_056848183.1, WP_056848773.1, WP_056848820.1, WP_056850121.1

Subsystem: Transport, Outer Membrane